# Cardiolipin Biosynthesis CL(a-13:0/i-19:0/18:2(9Z,11Z)/i-20:0) (SMP0047527, PW048433)

Organism: Homo sapiens
Category: Disease

## Description
Cardiolipin (CL) is an important component of the inner mitochondrial membrane where it constitutes about 20% of the total lipid composition. It is essential for the optimal function of numerous enzymes that are involved in mitochondrial energy metabolism. (Wikipedia) Cardiolipin biosynthesis occurs mainly in the mitochondria, but there also exists an alternative synthesis route for CDP-diacylglycerol that takes place in the endoplasmic reticulum. This second route may supplement this pathway. All membrane-localized enzymes are coloured dark green in the image. First, dihydroxyacetone phosphate (or glycerone phosphate) from glycolysis is used by the cytosolic enzyme glycerol-3-phosphate dehydrogenase [NAD(+)] to synthesize sn-glycerol 3-phosphate. Second, the mitochondrial outer membrane enzyme glycerol-3-phosphate acyltransferase esterifies an acyl-group to the sn-1 position of sn-glycerol 3-phosphate to form 1-acyl-sn-glycerol 3-phosphate (lysophosphatidic acid or LPA). Third, the enzyme 1-acyl-sn-glycerol-3-phosphate acyltransferase converts LPA into phosphatidic acid (PA or 1,2-diacyl-sn-glycerol 3-phosphate) by esterifying an acyl-group to the sn-2 position of the glycerol backbone. PA is then transferred to the inner mitochondrial membrane to continue cardiolipin synthesis. Fourth, magnesium-dependent phosphatidate cytidylyltransferase catalyzes the conversion of PA into CDP-diacylglycerol. Fifth, CDP-diacylglycerol--glycerol-3-phosphate 3-phosphatidyltransferase synthesizes phosphatidylglycerophosphate (PGP). Sixth, phosphatidylglycerophosphatase and protein-tyrosine phosphatase dephosphorylates PGP to form phosphatidylglycerol (PG). Last, cardiolipin synthase catalyzes the synthesis of cardiolipin by transferring a phosphatidyl group from a second CDP-diacylglycerol to PG. It requires a divalent metal cation cofactor. Newly synthesized cardiolipins undergo remodeling, a process carried out by the enzyme tafazzin. A mutated tafazzin gene disrupts this post-synthetic remodeling and causes Barth syndrome (BTHS), an X-linked human disease (PMID: 16973164). BTHS patients seem to lack acyl specificity and consequently, many potential cardiolipin species can exist (PMID: 16226238).

## Proteins
Phosphatidate cytidylyltransferase 2 (CDS2, O95674); Cardiolipin synthase (CRLS1, Q9UJA2); CDP-diacylglycerol--glycerol-3-phosphate 3-phosphatidyltransferase, mitochondrial (PGS1, Q32NB8); Glycerol-3-phosphate acyltransferase 1, mitochondrial (GPAM, Q9HCL2); Glycerol-3-phosphate dehydrogenase [NAD(+)], cytoplasmic (GPD1, P21695); Phosphatidylglycerophosphatase and protein-tyrosine phosphatase 1 (PTPMT1, Q8WUK0); 1-acyl-sn-glycerol-3-phosphate acyltransferase epsilon (AGPAT5, Q9NUQ2)

## Metabolites
Anteisotridecanoyl-CoA; CDP-DG(18:2(9Z,11Z)/i-20:0); CDP-DG(a-13:0/i-19:0); CL(a-13:0/i-19:0/18:2(9Z,11Z)/i-20:0); Coenzyme A; Cytidine monophosphate; Cytidine triphosphate; Dihydroxyacetone phosphate; Glycerol 3-phosphate; Hydrogen Ion; Isononadecanoyl-CoA; LPA(a-13:0/0:0); NAD; NADH; PA(a-13:0/i-19:0); PG(a-13:0/i-19:0); PGP(a-13:0/i-19:0); Phosphate; Pyrophosphate; Water

## Steps
1. NADH + Dihydroxyacetone phosphate + Hydrogen Ion => NAD + Glycerol 3-phosphate; catalyst: Glycerol-3-phosphate dehydrogenase [NAD(+)], cytoplasmic (GPD1)
2. Anteisotridecanoyl-CoA + Glycerol 3-phosphate => Coenzyme A + LPA(a-13:0/0:0); catalyst: Glycerol-3-phosphate acyltransferase 1, mitochondrial (GPAM)
3. LPA(a-13:0/0:0) + Isononadecanoyl-CoA => Coenzyme A + PA(a-13:0/i-19:0); catalyst: 1-acyl-sn-glycerol-3-phosphate acyltransferase epsilon (AGPAT5)
4. Cytidine triphosphate + PA(a-13:0/i-19:0) => CDP-DG(a-13:0/i-19:0) + Pyrophosphate; catalyst: Phosphatidate cytidylyltransferase 2 (CDS2); EC 2.7.7.41
5. CDP-DG(a-13:0/i-19:0) + Glycerol 3-phosphate => Cytidine monophosphate + PGP(a-13:0/i-19:0); catalyst: CDP-diacylglycerol--glycerol-3-phosphate 3-phosphatidyltransferase, mitochondrial (PGS1); EC 2.7.8.5
6. Water + PGP(a-13:0/i-19:0) => PG(a-13:0/i-19:0) + Phosphate; catalyst: Phosphatidylglycerophosphatase and protein-tyrosine phosphatase 1 (PTPMT1)
7. PG(a-13:0/i-19:0) + CDP-DG(18:2(9Z,11Z)/i-20:0) => Cytidine monophosphate + CL(a-13:0/i-19:0/18:2(9Z,11Z)/i-20:0); catalyst: Cardiolipin synthase (CRLS1)

## Linked pathways
Glycolysis via Dihydroxyacetone phosphate

## References
PMID 16678169, PMID 21173190, PMID 22409430, PMID 18238778, PMID 16460752, PMID 24549054, PMID 7772607, PMID 14702039, PMID 17974005